One subsystem of HOT1A3_4OrMore_gapfill_model_SEED_model (wosnat/HOT1A3-model), a genome-scale metabolic model of an organism or community that the file does not name: 8 reactions and 8 genes.
The model file names no subsystems; reactions are grouped by the subsystem or pathway that their identifiers have in BiGG, VMH, KEGG or MetaCyc, so a group may be only a fragment of its pathway.

reaction | equation | compartment | EC | gene rule | PMID
3-Hydroxy-L-kynurenine hydrolase | H2O + 3-Hydroxy-L-kynurenine => L-Alanine + H+ + 3-Hydroxyanthranilate | cytosol_0 | 3.7.1.3 | ACZ81_RS08290 | -
Formylkynurenine hydrolase | H2O + N-Formylkynurenine <=> L-Alanine + H+ + Formylanthranilate | cytosol_0 | 3.7.1.3 | ACZ81_RS08290 | -
L-Kynurenine hydrolase | H2O + L-Kynurenine <=> L-Alanine + H+ + Anthranilate | cytosol_0 | 3.7.1.3 | ACZ81_RS08290 | -
Hydorogen-peroxide:hydrogen-peroxide oxidoreductase | 4 O2 + 2 3-Hydroxyanthranilate => 2 H2O2 + 2 H+ + 2 O2- + Cinnavalininate | cytosol_0 | 1.11.1.21, 1.11.1.6 | ACZ81_RS11995 or ACZ81_RS16920 or ACZ81_RS16130 or ACZ81_RS02015 | -
2 oxoadipate dehydrogenase complex | NAD + CoA + H+ + 2-Oxoadipate <=> NADH + CO2 + Glutaryl-CoA | cytosol_0 | 1.2.4.2, 1.8.1.4, 2.3.1.61 | ACZ81_RS14645 | -
rxn02989 | 2-Amino-3-carboxymuconate semialdehyde => H2O + Quinolinate | cytosol_0 | - | unknown gene | -
Indole-3-acetamide amidohydrolase | H2O + Indole-3-acetamide => NH3 + Indoleacetate | cytosol_0 | 3.5.1.4 | ACZ81_RS19175 | -
L-tryptophan:oxygen 2,3-oxidoreductase (decyclizing) | O2 + L-Tryptophan => N-Formylkynurenine | cytosol_0 | 1.13.11.11, 1.13.11.52 | ACZ81_RS05520 | -

Subsystem: Tryptophan metabolism